Reactions with no subsystem in Coprococcus eutactus CAG:665 (part 1 of 2)
Subsystem of 1263071.0 (lanl/friendlyNets), a genome-scale metabolic model of Coprococcus eutactus CAG:665. It holds 215 reactions and 179 genes.

- 24 UDP-glucose + Palmitoyllipoteichoic acid (n=24), linked, unsubstituted <=> 24 UDP + Palmitoyllipoteichoic acid (n=24), linked, glucose substituted in the cytosol. palmitoyl-lipoteichoic acid synthesis (n=24), linked, glucose substituted (EC 2.4.1.52), encoded by CCZ92491.1.
- fa6 + ATP + CoA => AMP + fa6coa + PPi in the cytosol. FACOAL160(ISO) (EC 6.2.1.3), encoded by CCZ93065.1 or CCZ94157.1.
- => DNA replication in the cytosol. DNA replication, encoded by CCZ92901.1 or (CCZ93828.1 and CCZ93404.1 and CCZ93193.1 and (CCZ93121.1 or CCZ92965.1) and CCZ92136.1 and (CCZ92932.1 or CCZ93408.1) and CCZ92703.1 and CCZ92878.1 and CCZ92813.1 and (CCZ93409.1 or CCZ92933.1) and CCZ92137.1 and CCZ93405.1 and CCZ92250.1 and CCZ94146.1 and CCZ94071.1) or CCZ93168.1.
- 0.00719528 Siroheme + 0.00719528 Mn2+ + 0.0544956 L-Tryptophan + 0.0251172 Phosphatidylglycerol dioctadecanoyl + 0.00719528 Heme + 0.0251172 Stearoylcardiolipin (B. subtilis) + 0.00309563 Stearoyllipoteichoic acid (n=24), linked, N-acetyl-D-glucosamine + 0.00309563 tcam + 0.00719528 Menaquinone 8 + 0.00309563 Stearoyllipoteichoic acid (n=24), linked, D-alanine substituted + 0.00719528 Cl- + 0.00719528 2-Demethylmenaquinone 8 + 0.0116907 dGTP + 0.00719528 S-Adenosyl-L-methionine + 0.409331 Glycine + 0.176189 L-Phenylalanine + RNA transcription + Protein biosynthesis + 0.161028 L-Proline + 0.00719528 Calomide + 0.00719528 Tetrahydrofolate + 0.00719528 FAD + 0.0151845 TTP + 0.0424026 GTP + 0.00309563 glycerol teichoic acid (n=45), linked, unsubstituted + 0.11104 L-Tyrosine + 0.186842 L-Threonine + 0.00309563 Stearoyllipoteichoic acid (n=24), linked, unsubstituted + 0.267561 L-Alanine + 0.00719528 Sulfate + 0.0261242 CTP + 0.00309563 Stearoyllipoteichoic acid (n=24), linked, glucose substituted + 0.261005 L-Glutamine + 0.0251172 phosphatidylethanolamine dioctadecanoyl + 41.2914 ATP + 0.00719528 NADP + 0.056954 L-Cysteine + 0.00719528 Fe2+ + 0.00719528 BIOT + 0.193398 L-Arginine + 0.00719528 Putrescine + 0.34746 L-Leucine + 0.00719528 UDP-N-acetylglucosamine + 0.00719528 CoA + 0.00719528 ACP + 0.00719528 Spermidine + 0.148326 L-Aspartate + 0.00719528 TPP + 0.00309563 glycerol teichoic acid (n=45), linked, D-ala substituted + 0.00719528 Mg + 0.00309563 Bactoprenyl diphosphate + 0.00719528 NAD + DNA replication + 0.261005 L-Glutamate + 0.00309563 Peptidoglycan polymer (n subunits) + 0.0151845 dATP + 0.00719528 FMN + 0.00719528 Ca2+ + 0.00719528 K+ + 0.216753 L-Serine + 0.00719528 GSH + 0.00719528 Zn2+ + 0.307716 L-Valine + 0.148326 L-Asparagine + 41.257 H+ + 0.0819482 L-Histidine + 0.113498 L-Methionine + 0.0116907 dCTP + 0.00719528 Riboflavin + 0.270429 L-Isoleucine + 0.0282247 UTP + 0.00719528 5-Methyltetrahydrofolate + 0.00719528 fe3 + 0.323695 L-Lysine + 0.00719528 10-Formyltetrahydrofolate + 0.00309563 glycerol teichoic acid (n=45), linked, glucose substituted + 0.00719528 Ubiquinone-8 + 0.00719528 Co2+ + 0.00719528 Cu2+ + 0.00719528 Pyridoxal phosphate => 0.00719528 Cobinamide + 0.00719528 apo-ACP + 0.00719528 Dimethylbenzimidazole + Biomass + 41.2498 Phosphate + 41.257 ADP + 0.0123825 Peptidoglycan polymer (n-1 subunits) + 45.354 H2O + 0.184897 PPi in the cytosol. biomass, no gene assigned.
- Prenol-45n teichoic acid-glucose substituted + Peptidoglycan polymer (n-1 subunits) <=> glycerol teichoic acid (n=45), linked, glucose substituted + H+ + Undecaprenylphosphate in the cytosol. Teichoic acid (glucose substituted) export (EC 3.6.3.40), encoded by CCZ92717.1 or CCZ92793.1.
- Prenol-45n teichoic acid + Peptidoglycan polymer (n-1 subunits) <=> glycerol teichoic acid (n=45), linked, unsubstituted + H+ + Undecaprenylphosphate in the cytosol. Teichoic acid (unsubstituted) export (EC 3.6.3.40), encoded by CCZ92717.1 or CCZ92793.1.
- Prenol-45n teichoic acid-alanine substituted + Peptidoglycan polymer (n-1 subunits) <=> glycerol teichoic acid (n=45), linked, D-ala substituted + H+ + Undecaprenylphosphate in the cytosol. Teichoic acid (D-alanine substituted) export (EC 3.6.3.40), encoded by CCZ92717.1 or CCZ92793.1.
- Undecaprenyl-diphospho-N-acetylmuramoyl--N-acetylglucosamine-L-ala-D-glu-meso-2-6-diaminopimeloyl-D-ala-D-ala + Peptidoglycan polymer (n-1 subunits) <=> Bactoprenyl diphosphate + Peptidoglycan polymer (n subunits) in the cytosol. Peptidoglycan subunit synthesis, encoded by CCZ93932.1.
- gly-asp-L + H2O <=> Glycine + L-Aspartate in the cytosol. aminopeptidase (EC 3.4.13.18), encoded by CCZ93635.1 or CCZ93895.1.
- Gly-Phe + H2O <=> L-Phenylalanine + Glycine in the cytosol. Gly-Phe aminopeptidase (EC 3.4.11.2), encoded by CCZ93635.1 or CCZ93895.1.
- H2O + L-alanylglycine <=> L-Alanine + Glycine in the cytosol. aminopeptidase (EC 3.4.13.18), encoded by CCZ93635.1 or CCZ93895.1.
- Gly-Tyr + H2O <=> L-Tyrosine + Glycine in the cytosol. Gly-Try aminopeptidase (EC 3.4.11.2), encoded by CCZ93635.1 or CCZ93895.1.
- Gly-Gln + H2O <=> Glycine + L-Glutamine in the cytosol. aminopeptidase (EC 3.4.13.18), encoded by CCZ93635.1 or CCZ93895.1.
- Gly-Cys + H2O <=> Glycine + L-Cysteine in the cytosol. Gly-Cys aminopeptidase (EC 3.4.11.2), encoded by CCZ93635.1 or CCZ93895.1.
- gly-glu-L + H2O <=> L-Glutamate + Glycine in the cytosol. methionyl aminopeptidase, encoded by CCZ93635.1 or CCZ93895.1.
- 10-Formyltetrahydrofolate + ATP + L-Glutamate => 10-Formyl-THF-L-glutamate + ADP + Phosphate + H+ in the cytosol. 10-Formyltetrahydrofolate:L-glutamate ligase (ADP-forming) (EC 6.3.2.12, 6.3.2.17), encoded by (CCZ94317.1 or CCZ93946.1) and (CCZ94317.1 or CCZ93946.1).
- H2O + ala-L-glu-L <=> L-Glutamate + L-Alanine in the cytosol. methionyl aminopeptidase, encoded by CCZ93635.1 or CCZ93895.1.
- H2O + ala-L-Thr-L <=> L-Threonine + L-Alanine in the cytosol. methionyl aminopeptidase, encoded by CCZ93635.1 or CCZ93895.1.
- Ala-Gln + H2O <=> L-Alanine + L-Glutamine in the cytosol. aminopeptidase (EC 3.4.13.18), encoded by CCZ93635.1 or CCZ93895.1.
- H2O + ala-L-asp-L <=> L-Alanine + L-Aspartate in the cytosol. aminopeptidase (EC 3.4.13.18), encoded by CCZ93635.1 or CCZ93895.1.
- Ala-His + H2O <=> L-Alanine + L-Histidine in the cytosol. aminopeptidase (EC 3.4.13.18), encoded by CCZ93635.1 or CCZ93895.1.
- met-L-ala-L + H2O + H+ <=> L-Alanine + L-Methionine in the cytosol. methionyl aminopeptidase, encoded by CCZ93635.1 or CCZ93895.1.
- H2O + Gly-Met <=> Glycine + L-Methionine in the cytosol. aminopeptidase (EC 3.4.13.18), encoded by CCZ93635.1 or CCZ93895.1.
- Gly-Leu + H2O <=> Glycine + L-Leucine in the cytosol. Gly-Leu aminopeptidase (EC 3.4.11.2), encoded by CCZ93635.1 or CCZ93895.1.
- H2O + gly-asn-L <=> Glycine + L-Asparagine in the cytosol. methionyl aminopeptidase, encoded by CCZ93635.1 or CCZ93895.1.
- 1-Acyl-sn-glycero-3-phosphoethanolamine hexadec-9-enoyl + H2O <=> Glycerophosphoethanolamine + hexadecenoate + H+ in the cytosol. Lysophospholipase L1 (2-acylglycerophosphoethanolamine, n-C16:1) (periplasm) (EC 3.1.1.5), encoded by CCZ93363.1.
- 2-Acyl-sn-glycero-3-phosphoethanolamine dodecanoyl + H2O <=> H+ + Glycerophosphoethanolamine + ddca in the cytosol. Lysophospholipase L2 (2-acylglycerophosphoethanolamine, n-C12:0) (EC 3.1.1.5), encoded by CCZ93363.1.
- L-2-Lysophosphatidylethanolamine + H2O <=> H+ + Glycerophosphoethanolamine + octadecenoate in the cytosol. Lysophospholipase L1 (2-acylglycerophosphoethanolamine, n-C18:1) (periplasm) (EC 3.1.1.5), encoded by CCZ93363.1.
- 2-Acyl-sn-glycero-3-phosphoethanolamine (n-C16:0) + H2O <=> Palmitate + H+ + Glycerophosphoethanolamine in the cytosol. Lysophospholipase L2 (2-acylglycerophosphoethanolamine, n-C16:0) (EC 3.1.1.5), encoded by CCZ93363.1.
- 1-hexadecanoyl-sn-glycerol 3-phosphate + H2O <=> 2 H+ + Glycerol-3-phosphate + Palmitate in the cytosol. Lysophospholipase L1 (2-acylglycerophosphotidate, n-C16:0) (periplasm) (EC 3.1.1.5), encoded by CCZ93363.1.
- Glycerol-3-phosphate + CDP-1,2-diisopentadecanoylglycerol <=> Diisopentadecanoylphosphatidylglycerophosphate + CMP in the cytosol. isopentadecanoyl-CDPdiacylglycerol:sn-glycerol-3-phosphate 3-phosphatidyltransferase (EC 2.7.8.5), encoded by CCZ92364.1.
- 2-dodecanoyl-sn-glycerol 3-phosphate + H2O <=> ddca + 2 H+ + Glycerol-3-phosphate in the cytosol. Lysophospholipase L2 (2-acylglycerophosphotidate, n-C12:0) (EC 3.1.1.5), encoded by CCZ93363.1.
- 1-dodecanoyl-sn-glycerol 3-phosphate + H2O <=> H+ + Glycerol-3-phosphate + ddca in the cytosol. Lysophospholipase L1 (2-acylglycerophosphotidate, n-C12:0) (periplasm) (EC 3.1.1.5), encoded by CCZ93363.1.
- 2-octadec-11-enoyl-sn-glycerol 3-phosphate + H2O <=> octadecenoate + 2 H+ + Glycerol-3-phosphate in the cytosol. Lysophospholipase L2 (2-acylglycerophosphotidate, n-C18:1) (EC 3.1.1.5), encoded by CCZ93363.1.
- 1-octadec-11-enoyl-sn-glycerol 3-phosphate + H2O <=> 2 H+ + Glycerol-3-phosphate + octadecenoate in the cytosol. Lysophospholipase L1 (2-acylglycerophosphotidate, n-C18:1) (periplasm) (EC 3.1.1.5), encoded by CCZ93363.1.
- Glycerol-3-phosphate + CDP-1,2-dianteisopentadecanoylglycerol <=> Dianteisopentadecanoylphosphatidylglycerophosphate + CMP in the cytosol. anteisopentadecanoyl-CDPdiacylglycerol:sn-glycerol-3-phosphate 3-phosphatidyltransferase (EC 2.7.8.5), encoded by CCZ92364.1.
- CDP-1,2-dihexadecanoylglycerol + Glycerol-3-phosphate <=> Phosphatidylglycerophosphate dihexadecanoyl + CMP in the cytosol. Phosphatidylglycerol synthase (n-C16:0) (EC 2.7.8.5), encoded by CCZ92364.1.
- CDP-1,2-dioctadec-11-enoylglycerol + Glycerol-3-phosphate <=> Phosphatidylglycerophosphate dioctadec-11-enoyl + CMP in the cytosol. Phosphatidylglycerol synthase (n-C18:1) (EC 2.7.8.5), encoded by CCZ92364.1.
- 2-octadecanoyl-sn-glycerol 3-phosphate + H2O <=> ocdca + 2 H+ + Glycerol-3-phosphate in the cytosol. Lysophospholipase L2 (2-acylglycerophosphotidate, n-C18:0) (EC 3.1.1.5), encoded by CCZ93363.1.
- 1-octadecanoyl-sn-glycerol 3-phosphate + H2O <=> H+ + Glycerol-3-phosphate + ocdca in the cytosol. Lysophospholipase L1 (2-acylglycerophosphotidate, n-C18:0) (periplasm) (EC 3.1.1.5), encoded by CCZ93363.1.
- Glycerol-3-phosphate + CDP-1,2-diisohexadecanoylglycerol <=> Diisohexadecanoylphosphatidylglycerophosphate + CMP in the cytosol. isohexadecanoyl-CDPdiacylglycerol:sn-glycerol-3-phosphate 3-phosphatidyltransferase (EC 2.7.8.5), encoded by CCZ92364.1.
- 2-hexadec-9-enoyl-sn-glycerol 3-phosphate + H2O <=> 2 H+ + Glycerol-3-phosphate + hexadecenoate in the cytosol. Lysophospholipase L2 (2-acylglycerophosphotidate, n-C16:1) (EC 3.1.1.5), encoded by CCZ93363.1.
- Glycerol-3-phosphate + Dodecanoyl-ACP => ACP + 1-dodecanoyl-sn-glycerol 3-phosphate in the cytosol. glycerol-3-phosphate acyltransferase (C12:0) (EC 2.3.1.15), encoded by CCZ92685.1.
- ATP + ACP + hexadecenoate => Hexadecenoyl-ACP + PPi + AMP + 2 H+ in the cytosol. acyl-[acyl-carrier-protein] synthetase  (n-C16:1) (EC 6.2.1.20), encoded by CCZ92685.1.
- ATP + ddca + ACP => PPi + AMP + H+ + Dodecanoyl-ACP in the cytosol. laurate-[acyl-carrier-protein] ligase (EC 6.2.1.20), encoded by CCZ92685.1.
- ATP + ACP + tetradecenoate => PPi + AMP + 2 H+ + Tetradecenoyl-ACP in the cytosol. acyl-[acyl-carrier-protein] synthetase  (n-C14:1) (EC 6.2.1.20), encoded by CCZ92685.1.
- Tetradecenoyl-ACP + 2 H+ + Glycerol-3-phosphate => ACP + 1-tetradec-7-enoyl-sn-glycerol 3-phosphate in the cytosol. glycerol-3-phosphate acyltransferase (C14:1) (EC 2.3.1.15), encoded by CCZ92685.1.
- 1-tetradec-7-enoyl-sn-glycerol 3-phosphate + H2O => tetradecenoate + 2 H+ + Glycerol-3-phosphate in the cytosol. Lysophospholipase L1 (2-acylglycerophosphotidate, n-C14:1) (periplasm) (EC 3.1.1.5), encoded by CCZ93363.1.
- Glycerol-3-phosphate + CDP-1,2-dioctadecanoylglycerol <=> Phosphatidylglycerophosphate dioctadecanoyl + CMP in the cytosol. Phosphatidylglycerol synthase (n-C18:0) (EC 2.7.8.5), encoded by CCZ92364.1.
- H2O + Phosphatidylglycerophosphate dioctadecanoyl => Phosphate + H+ + Phosphatidylglycerol dioctadecanoyl in the cytosol. phosphatidylglycerol phosphate phosphatase (n-C18:0) (EC 3.1.3.27), no gene assigned.
- 2 Phosphatidylglycerol dioctadecanoyl => Glycerol + Stearoylcardiolipin (B. subtilis) in the cytosol. stearoyl-cardiolipin synthase, no gene assigned.
- 2-hexadecanoyl-sn-glycerol 3-phosphate + H2O <=> 2 H+ + Glycerol-3-phosphate + Palmitate in the cytosol. Lysophospholipase L2 (2-acylglycerophosphotidate, n-C16:0) (EC 3.1.1.5), encoded by CCZ93363.1.
- Glycerol-3-phosphate + CDP-1,2-ditetradec-7-enoylglycerol <=> Phosphatidylglycerophosphate ditetradec-7-enoyl + CMP in the cytosol. Phosphatidylglycerol synthase (n-C14:1) (EC 2.7.8.5), encoded by CCZ92364.1.
- 2-tetradecanoyl-sn-glycerol 3-phosphate + H2O <=> 2 H+ + Glycerol-3-phosphate + Myristic acid in the cytosol. Lysophospholipase L2 (2-acylglycerophosphotidate, n-C14:0) (EC 3.1.1.5), encoded by CCZ93363.1.
- Glycerophosphoserine + H2O <=> L-Serine + H+ + Glycerol-3-phosphate in the cytosol. Glycerophosphodiester phosphodiesterase (Glycerophosphoserine) (EC 3.1.4.46), encoded by CCZ92839.1.
- CDP-1,2-diisohexadecanoylglycerol + L-Serine => Diisohexadecanoylphosphatidylserine + CMP + 2 H+ in the cytosol. isohexadecanoyl-CDPdiacylglycerol-serine O-phosphatidyltransferase (EC 2.7.8.8), encoded by CCZ92340.1.
- 2 H+ + Diisohexadecanoylphosphatidylserine => Diisohexadecanoylphosphatidylethanolamine + CO2 in the cytosol. isohexadecanoyl-phosphatidylserine decarboxylase (EC 4.1.1.65), encoded by CCZ92339.1.
- CDP-1,2-diisotetradecanoylglycerol + L-Serine => Diisotetradecanoylphosphatidylserine + CMP + 2 H+ in the cytosol. isotetradecanoyl-CDPdiacylglycerol-serine O-phosphatidyltransferase (EC 2.7.8.8), encoded by CCZ92340.1.
- 2 H+ + Diisotetradecanoylphosphatidylserine => Diisotetradecanoylphosphatidylethanolamine + CO2 in the cytosol. isotetradecanoyl-phosphatidylserine decarboxylase (EC 4.1.1.65), encoded by CCZ92339.1.
- CDP-1,2-ditetradecanoylglycerol + L-Serine => phosphatidylserine ditetradecanoyl + CMP + 2 H+ in the cytosol. Phosphatidylserine syntase (n-C14:0) (EC 2.7.8.8), encoded by CCZ92340.1.
- 2 H+ + phosphatidylserine ditetradecanoyl => phosphatidylethanolamine ditetradecanoyl + CO2 in the cytosol. Phosphatidylserine decarboxylase (n-C14:0) (EC 4.1.1.65), encoded by CCZ92339.1.
- CDP-1,2-dihexadec-9-enoylglycerol + L-Serine => phosphatidylserine dihexadec-9-enoyl + CMP + 2 H+ in the cytosol. Phosphatidylserine syntase (n-C16:1) (EC 2.7.8.8), encoded by CCZ92340.1.
- 2 H+ + phosphatidylserine dihexadec-9-enoyl => phosphatidylethanolamine dihexadec-9enoyl + CO2 in the cytosol. Phosphatidylserine decarboxylase (n-C16:1) (EC 4.1.1.65), encoded by CCZ92339.1.
- CDP-1,2-dianteisopentadecanoylglycerol + L-Serine => Dianteisopentadecanoylphosphatidylserine + CMP + 2 H+ in the cytosol. anteisopentadecanoyl-CDPdiacylglycerol-serine O-phosphatidyltransferase (EC 2.7.8.8), encoded by CCZ92340.1.
- 2 H+ + Dianteisopentadecanoylphosphatidylserine => Dianteisopentadecanoylphosphatidylethanolamine + CO2 in the cytosol. anteisopentadecanoyl-phosphatidylserine decarboxylase (EC 4.1.1.65), encoded by CCZ92339.1.
- CDP-1,2-dianteisoheptadecanoylglycerol + L-Serine => Dianteisoheptadecanoylphosphatidylserine + CMP + 2 H+ in the cytosol. anteisoheptadecanoyl-CDPdiacylglycerol-serine O-phosphatidyltransferase (EC 2.7.8.8), encoded by CCZ92340.1.
- 2 H+ + Dianteisoheptadecanoylphosphatidylserine => Dianteisoheptadecanoylphosphatidylethanolamine + CO2 in the cytosol. anteisoheptadecanoyl-phosphatidylserine decarboxylase (EC 4.1.1.65), encoded by CCZ92339.1.
- L-Serine + CDP-1,2-dioctadecanoylglycerol => CMP + 2 H+ + phosphatidylserine dioctadecanoyl in the cytosol. Phosphatidylserine syntase (n-C18:0) (EC 2.7.8.8), encoded by CCZ92340.1.
- phosphatidylserine dioctadecanoyl + 2 H+ => phosphatidylethanolamine dioctadecanoyl + CO2 in the cytosol. Phosphatidylserine decarboxylase (n-C18:0) (EC 4.1.1.65), encoded by CCZ92339.1.
- L-Serine + CDP-1,2-didodecanoylglycerol => CMP + 2 H+ + phosphatidylserine didodecanoyl in the cytosol. Phosphatidylserine syntase (n-C12:0) (EC 2.7.8.8), encoded by CCZ92340.1.
- phosphatidylserine didodecanoyl + 2 H+ => phosphatidylethanolamine didodecanoyl + CO2 in the cytosol. Phosphatidylserine decarboxylase (n-C12:0) (EC 4.1.1.65), encoded by CCZ92339.1.
- L-Serine + CDP-1,2-diisopentadecanoylglycerol => CMP + 2 H+ + Diisopentadecanoylphosphatidylserine in the cytosol. isopentadecanoyl-CDPdiacylglycerol-serine O-phosphatidyltransferase (EC 2.7.8.8), encoded by CCZ92340.1.
- Diisopentadecanoylphosphatidylserine + 2 H+ => Diisopentadecanoylphosphatidylethanolamine + CO2 in the cytosol. isopentadecanoyl-phosphatidylserine decarboxylase (EC 4.1.1.65), encoded by CCZ92339.1.
- CDP-1,2-diisoheptadecanoylglycerol + L-Serine => Diisoheptadecanoylphosphatidylserine + CMP + 2 H+ in the cytosol. isoheptadecanoyl-CDPdiacylglycerol-serine O-phosphatidyltransferase (EC 2.7.8.8), encoded by CCZ92340.1.
- 2 H+ + Diisoheptadecanoylphosphatidylserine => Diisoheptadecanoylphosphatidylethanolamine + CO2 in the cytosol. isoheptadecanoyl-phosphatidylserine decarboxylase (EC 4.1.1.65), encoded by CCZ92339.1.
- L-Serine + CDP-1,2-dioctadec-11-enoylglycerol => phosphatidylserine dioctadec-11-enoyl + CMP + 2 H+ in the cytosol. Phosphatidylserine syntase (n-C18:1) (EC 2.7.8.8), encoded by CCZ92340.1.
- 2 H+ + phosphatidylserine dioctadec-11-enoyl => phosphatidylethanolamine dioctadec-11-enoyl + CO2 in the cytosol. Phosphatidylserine decarboxylase (n-C18:1) (EC 4.1.1.65), encoded by CCZ92339.1.
- L-Serine + CDP-1,2-ditetradec-7-enoylglycerol => CMP + 2 H+ + phosphatidylserine ditetradec-7-enoyl in the cytosol. Phosphatidylserine syntase (n-C14:1) (EC 2.7.8.8), encoded by CCZ92340.1.
- phosphatidylserine ditetradec-7-enoyl + 2 H+ => phosphatidylethanolamine ditetradec-7-enoyl + CO2 in the cytosol. Phosphatidylserine decarboxylase (n-C14:1) (EC 4.1.1.65), encoded by CCZ92339.1.
- L-Serine + CDP-1,2-dihexadecanoylglycerol => CMP + 2 H+ + phosphatidylserine dihexadecanoyl in the cytosol. Phosphatidylserine syntase (n-C16:0) (EC 2.7.8.8), encoded by CCZ92340.1.
- phosphatidylserine dihexadecanoyl + 2 H+ => phosphatidylethanolamine dihexadecanoyl + CO2 in the cytosol. Phosphatidylserine decarboxylase (n-C16:0) (EC 4.1.1.65), encoded by CCZ92339.1.
- Glycerol-3-phosphate + CDP-1,2-dianteisoheptadecanoylglycerol <=> Dianteisoheptadecanoylphosphatidylglycerophosphate + CMP in the cytosol. anteisoheptadecanoyl-CDPdiacylglycerol:sn-glycerol-3-phosphate 3-phosphatidyltransferase (EC 2.7.8.5), encoded by CCZ92364.1.
- Glycerol-3-phosphate + CDP-1,2-ditetradecanoylglycerol <=> Phosphatidylglycerophosphate ditetradecanoyl + CMP in the cytosol. Phosphatidylglycerol synthase (n-C14:0) (EC 2.7.8.5), encoded by CCZ92364.1.
- Glycerol-3-phosphate + CDP-1,2-diisoheptadecanoylglycerol <=> Diisoheptadecanoylphosphatidylglycerophosphate + CMP in the cytosol. isoheptadecanoyl-CDPdiacylglycerol:sn-glycerol-3-phosphate 3-phosphatidyltransferase (EC 2.7.8.5), encoded by CCZ92364.1.
- Palmitoyl-ACP + 2 H+ + Glycerol-3-phosphate => ACP + 1-hexadecanoyl-sn-glycerol 3-phosphate in the cytosol. glycerol-3-phosphate acyltransferase (C16:0) (EC 2.3.1.15), encoded by CCZ92685.1.
- 1-hexadec-9-enoyl-sn-glycerol 3-phosphate + H2O <=> 2 H+ + Glycerol-3-phosphate + hexadecenoate in the cytosol. Lysophospholipase L1 (2-acylglycerophosphotidate, n-C16:1) (periplasm) (EC 3.1.1.5), encoded by CCZ93363.1.
- Glycerol-3-phosphate + CDP-1,2-diisotetradecanoylglycerol <=> Diisotetradecanoylphosphatidylglycerophosphate + CMP in the cytosol. isotetradecanoyl-CDPdiacylglycerol:sn-glycerol-3-phosphate 3-phosphatidyltransferase (EC 2.7.8.5), encoded by CCZ92364.1.
- H2O + 1-tetradecanoyl-sn-glycerol 3-phosphate <=> H+ + Glycerol-3-phosphate + Myristic acid in the cytosol. Lysophospholipase L1 (2-acylglycerophosphotidate, n-C14:0) (periplasm) (EC 3.1.1.5), encoded by CCZ93363.1.
- Glycerol-3-phosphate + CDP-1,2-didodecanoylglycerol <=> Phosphatidylglycerophosphate didodecanoyl + CMP in the cytosol. Phosphatidylglycerol synthase (n-C12:0) (EC 2.7.8.5), encoded by CCZ92364.1.
- Glycerol-3-phosphate + CDP-1,2-dihexadec-9-enoylglycerol <=> Phosphatidylglycerophosphate dihexadec-9-enoyl + CMP in the cytosol. Phosphatidylglycerol synthase (n-C16:1) (EC 2.7.8.5), encoded by CCZ92364.1.
- 2-Acyl-sn-glycero-3-phosphoethanolamine tetradecanoyl + H2O <=> Myristic acid + H+ + Glycerophosphoethanolamine in the cytosol. Lysophospholipase L2 (2-acylglycerophosphoethanolamine, n-C14:0) (EC 3.1.1.5), encoded by CCZ93363.1.
- 2-Acyl-sn-glycero-3-phosphoethanolamine octadec-11-enoyl + H2O <=> H+ + Glycerophosphoethanolamine + octadecenoate in the cytosol. Lysophospholipase L2 (2-acylglycerophosphoethanolamine, n-C18:1) (EC 3.1.1.5), encoded by CCZ93363.1.
- 2-Acyl-sn-glycero-3-phosphoethanolamine (n-C18:0) + H2O <=> H+ + Glycerophosphoethanolamine + ocdca in the cytosol. Lysophospholipase L2 (2-acylglycerophosphoethanolamine, n-C18:0) (EC 3.1.1.5), encoded by CCZ93363.1.
- 1-Acyl-sn-glycero-3-phosphoethanolamine tetradecanoyl + H2O <=> H+ + Glycerophosphoethanolamine + Myristic acid in the cytosol. Lysophospholipase L1 (2-acylglycerophosphoethanolamine, n-C14:0) (periplasm) (EC 3.1.1.5), encoded by CCZ93363.1.
- 1-Acyl-sn-glycero-3-phosphoethanolamine dodecanoyl + H2O <=> H+ + Glycerophosphoethanolamine + ddca in the cytosol. Lysophospholipase L1 (2-acylglycerophosphoethanolamine, n-C12:0) (periplasm) (EC 3.1.1.5), encoded by CCZ93363.1.
- 1-Acyl-sn-glycero-3-phosphoethanolamine hexadecanoyl + H2O <=> H+ + Palmitate + Glycerophosphoethanolamine in the cytosol. Lysophospholipase L1 (2-acylglycerophosphoethanolamine, n-C16:0) (periplasm) (EC 3.1.1.5), encoded by CCZ93363.1.
- 1-Acyl-sn-glycero-3-phosphoglycerol hexadecanoyl + H2O <=> H+ + Palmitate + Glycerophosphoglycerol in the cytosol. Lysophospholipase L1 (2-acylglycerophosphoglycerol, n-C16:0) (periplasm) (EC 3.1.1.5), encoded by CCZ93363.1.
- 2-Acyl-sn-glycero-3-phosphoglycerol hexadecanoyl + H2O <=> H+ + Palmitate + Glycerophosphoglycerol in the cytosol. Lysophospholipase L2 (2-acylglycerophosphoglycerol, n-C16:0) (EC 3.1.1.5), encoded by CCZ93363.1.
- Glycerophosphoglycerol + H2O => Glycerol + H+ + Glycerol-3-phosphate in the cytosol. Glycerophosphodiester phosphodiesterase (Glycerophosphoglycerol) (EC 3.1.4.46), encoded by CCZ92839.1.
- 1-Acyl-sn-glycero-3-phosphoglycerol hexadec-9-enoyl + H2O <=> H+ + Glycerophosphoglycerol + hexadecenoate in the cytosol. Lysophospholipase L1 (2-acylglycerophosphoglycerol, n-C16:1) (periplasm) (EC 3.1.1.5), encoded by CCZ93363.1.
- 2-Acyl-sn-glycero-3-phosphoglycerol dodecanoyl + H2O <=> H+ + ddca + Glycerophosphoglycerol in the cytosol. Lysophospholipase L2 (2-acylglycerophosphoglycerol, n-C12:0) (EC 3.1.1.5), encoded by CCZ93363.1.
- 1-Acyl-sn-glycero-3-phosphoglycerol dodecanoyl + H2O <=> H+ + ddca + Glycerophosphoglycerol in the cytosol. Lysophospholipase L1 (2-acylglycerophosphoglycerol, n-C12:0) (periplasm) (EC 3.1.1.5), encoded by CCZ93363.1.
- 1-Acyl-sn-glycero-3-phosphoglycerol octadecanoyl + H2O <=> H+ + ocdca + Glycerophosphoglycerol in the cytosol. Lysophospholipase L1 (2-acylglycerophosphoglycerol, n-C18:0) (periplasm) (EC 3.1.1.5), encoded by CCZ93363.1.
- 2-Acyl-sn-glycero-3-phosphoglycerol octadecanoyl + H2O <=> H+ + ocdca + Glycerophosphoglycerol in the cytosol. Lysophospholipase L2 (2-acylglycerophosphoglycerol, n-C18:0) (EC 3.1.1.5), encoded by CCZ93363.1.